One subsystem of MYb375 (Mvgnu/glyclact), a genome-scale metabolic model of an organism or community that the file does not name: 7 reactions and 5 genes.
The model file names no subsystems; reactions are grouped by the subsystem or pathway that their identifiers have in BiGG, VMH, KEGG or MetaCyc, so a group may be only a fragment of its pathway.

1. Carboxymycobactin secretion  to periplasm
   Carboxymycobactin T (R=8 carbon, final carbon is carboxyl group) [cytosol] + H+ [periplasm] -> Carboxymycobactin T (R=8 carbon, final carbon is carboxyl group) [periplasm] + H+ [cytosol]

2. Carboxymycobactin secretion  to extracellular
   Carboxymycobactin T (R=8 carbon, final carbon is carboxyl group) [periplasm] + H+ [periplasm] -> Carboxymycobactin T (R=8 carbon, final carbon is carboxyl group) [extracellular space] + H+ [cytosol]

3. Ferric dicitrate chelation
   2 Citrate + Iron (Fe3+) <-> Fe(III)dicitrate  (cytosol)
   Genes: none (spontaneous)

4. Ferrypioverdine  Pputida specific  Ton dependent transport
   Ferrypyoverdine P putida KT2440 specific [extracellular space] + H+ [periplasm] -> Ferrypyoverdine P putida KT2440 specific [periplasm] + H+ [cytosol]
   Genes: NOEGBLFC_00633 or (NOEGBLFC_00633 and NOEGBLFC_01615)

5. Ferrypyoverdine  dissociation reduction  Pputida specific
   2 Ferrypyoverdine P putida KT2440 specific + Reduced pyrroloquinoline-quinone <-> 2 Fe2+ + 2 H+ + Pyrroloquinoline-quinone + 2 Pyoverdine P putida specific  (periplasm)

6. Pyoverdine export system
   ATP [cytosol] + H2O [cytosol] + Pyoverdine P putida specific [periplasm] -> ADP [cytosol] + H+ [cytosol] + Phosphate [cytosol] + Pyoverdine P putida specific [extracellular space]
   Genes: NOEGBLFC_00941 and NOEGBLFC_01076 and NOEGBLFC_04377

7. Ferripyoverdine complex formation  P putida KT2440 specific
   Iron (Fe3+) + Pyoverdine P putida specific <-> Ferrypyoverdine P putida KT2440 specific  (extracellular space)
   Genes: none (spontaneous)

Genes: NOEGBLFC_00633, NOEGBLFC_01615, NOEGBLFC_00941, NOEGBLFC_01076, NOEGBLFC_04377

Subsystem: Iron uptake and metabolism